Biosynthesis of secondary metabolites - Thermothelomyces thermophilus (part 2 of 3)
KEGG pathway mtm01110
Organism: Thermothelomyces thermophilus (Eukaryotes > Fungi > Ascomycetes > Sordariomycetes)
Derived from the reference map by orthology, which does not show that the pathway is active here.

Ornithine-ammonia cycle (module M00978, partly present)
Step 1: Ammonia <=> L-Glutamine. ATP + L-Glutamate + Ammonia <=> ADP + Orthophosphate + L-Glutamine (R00253, EC 6.3.1.2). Catalysed by glutamine synthetase: MYCTH_2311065, MYCTH_2316346, MYCTH_63965.
Step 2: L-Glutamine <=> Carbamoyl phosphate. 2 ATP + L-Glutamine + HCO3- + H2O <=> 2 ADP + Orthophosphate + L-Glutamate + Carbamoyl phosphate (R00575, EC 6.3.5.5). Catalysed by carbamoyl-phosphate synthase large subunit: MYCTH_2296800; carbamoyl-phosphate synthase small subunit: MYCTH_2314123; carbamoyl-phosphate synthase / aspartate carbamoyltransferase: MYCTH_2299023.
Step 3: Carbamoyl phosphate <=> L-Citrulline. Carbamoyl phosphate + L-Ornithine <=> Orthophosphate + L-Citrulline (R01398, EC 2.1.3.3). Catalysed by ornithine carbamoyltransferase: MYCTH_2312501.
Step 4: L-Citrulline <=> N-(L-Arginino)succinate. ATP + L-Citrulline + L-Aspartate <=> AMP + Diphosphate + N-(L-Arginino)succinate (R01954, EC 6.3.4.5). Catalysed by argininosuccinate synthase: MYCTH_2312789.
Step 5: N-(L-Arginino)succinate <=> L-Arginine. N-(L-Arginino)succinate <=> Fumarate + L-Arginine (R01086, EC 4.3.2.1). Catalysed by argininosuccinate lyase: MYCTH_2307770.
Step 6: L-Arginine <=> CO2 + Ammonia. Reaction R13308. No gene is listed for this step.

Phenylalanine biosynthesis, chorismate => phenylpyruvate => phenylalanine (module M00024, partly present)
Step 1: Chorismate <=> Prephenate. Reaction R01715. No gene is listed for this step.
Step 2: Prephenate <=> Phenylpyruvate. Prephenate <=> Phenylpyruvate + H2O + CO2 (R01373, EC 4.2.1.51). Catalysed by prephenate dehydratase: MYCTH_2305104.
Step 3: Phenylpyruvate <=> L-Phenylalanine. L-Phenylalanine + 2-Oxoglutarate <=> Phenylpyruvate + L-Glutamate (R00694, EC 2.6.1.1, 2.6.1.5, 2.6.1.57, 2.6.1.9). Catalysed by histidinol-phosphate aminotransferase: MYCTH_2310121; aromatic amino acid aminotransferase I / 2-aminoadipate transaminase: MYCTH_2294749; aspartate aminotransferase, cytoplasmic: MYCTH_2314321; aspartate aminotransferase, mitochondrial: MYCTH_2313219.

Further reactions
* Cycloartenol <=> 24-Methylidenecycloartanol. Cycloartenol + S-Adenosyl-L-methionine <=> 24-Methylidenecycloartanol + S-Adenosyl-L-homocysteine (R07481, EC 2.1.1.41). Catalysed by sterol 24-C-methyltransferase: MYCTH_110670, MYCTH_42269.
* Obtusifoliol <=> 4alpha-Methyl-5alpha-ergosta-8,14,24(28)-trien-3beta-ol. Obtusifoliol + 3 [Reduced NADPH---hemoprotein reductase] + 3 Oxygen <=> 4alpha-Methyl-5alpha-ergosta-8,14,24(28)-trien-3beta-ol + Formate + 3 [Oxidized NADPH---hemoprotein reductase] + 4 H2O (R05731, EC 1.14.14.154). Catalysed by sterol 14alpha-demethylase: MYCTH_110187.
* 4alpha-Methyl-5alpha-ergosta-8,14,24(28)-trien-3beta-ol <=> 4alpha-Methylfecosterol. 4alpha-Methyl-5alpha-ergosta-8,14,24(28)-trien-3beta-ol + NADPH + H+ <=> 4alpha-Methylfecosterol + NADP+ (R07483, EC 1.3.1.70). Catalysed by Delta14-sterol reductase: MYCTH_50083.
* 4alpha-Methylfecosterol <=> 24-Methylenelophenol (R07484, EC 5.3.3.5). Catalysed by cholestenol Delta-isomerase: MYCTH_2118284, MYCTH_56173.
* Delta7-Avenasterol <=> 5-Dehydroavenasterol. Delta7-Avenasterol + 2 Ferrocytochrome b5 + Oxygen + 2 H+ <=> 5-Dehydroavenasterol + 2 Ferricytochrome b5 + 2 H2O (R07486, EC 1.14.19.20). Catalysed by Delta7-sterol 5-desaturase: MYCTH_112329.
* Isofucosterol <=> beta-Sitosterol. Isofucosterol + NADPH + H+ <=> beta-Sitosterol + NADP+ (R07488, EC 1.3.1.-). Catalysed by Delta24-sterol reductase: MYCTH_2306485.
* 24-Methylenecholesterol <=> Campesterol. 24-Methylenecholesterol + NADPH + H+ <=> Campesterol + NADP+ (R07493, EC 1.3.1.-). Catalysed by Delta24-sterol reductase: MYCTH_2306485.
* Versiconal hemiacetal acetate <=> Versiconal. Versiconal hemiacetal acetate + H2O <=> Versiconal + Acetate (R10401, EC 3.1.1.94). Catalysed by versiconal hemiacetal acetate esterase: MYCTH_54712.
* 3-Oxo-OPC8-CoA <=> OPC6-CoA. OPC6-CoA + Acetyl-CoA <=> CoA + 3-Oxo-OPC8-CoA (R07891, EC 2.3.1.16). Catalysed by acetyl-CoA acyltransferase 1: MYCTH_108115, MYCTH_111331, MYCTH_2307188.
* 3-Oxo-OPC6-CoA <=> OPC4-CoA. OPC4-CoA + Acetyl-CoA <=> CoA + 3-Oxo-OPC6-CoA (R07895, EC 2.3.1.16). Catalysed by acetyl-CoA acyltransferase 1: MYCTH_108115, MYCTH_111331, MYCTH_2307188.
* 3-Oxo-OPC4-CoA <=> (+)-7-Isojasmonic acid CoA. (+)-7-Isojasmonic acid CoA + Acetyl-CoA <=> CoA + 3-Oxo-OPC4-CoA (R07899, EC 2.3.1.16). Catalysed by acetyl-CoA acyltransferase 1: MYCTH_108115, MYCTH_111331, MYCTH_2307188.
* 4-Coumarate <=> p-Coumaroyl-CoA. ATP + 4-Coumarate + CoA <=> AMP + Diphosphate + p-Coumaroyl-CoA (R01616, EC 6.2.1.12). Catalysed by 4-coumarate--CoA ligase: MYCTH_2058064.
* 4-Hydroxybenzoate + all-trans-Polyprenyl diphosphate <=> 4-Hydroxy-3-polyprenylbenzoate. all-trans-Polyprenyl diphosphate + 4-Hydroxybenzoate <=> 4-Hydroxy-3-polyprenylbenzoate + Diphosphate (R05000, EC 2.5.1.39). Catalysed by 4-hydroxybenzoate polyprenyltransferase: MYCTH_2096317, MYCTH_2311811.
* 2-Methoxy-6-all-trans-polyprenyl-1,4-benzoquinol <=> 5-Methoxy-2-methyl-3-(all-trans-polyprenyl)benzene-1,4-diol. S-Adenosyl-L-methionine + 2-Methoxy-6-all-trans-polyprenyl-1,4-benzoquinol <=> S-Adenosyl-L-homocysteine + 5-Methoxy-2-methyl-3-(all-trans-polyprenyl)benzene-1,4-diol (R09737, EC 2.1.1.201). Catalysed by 2-methoxy-6-polyprenyl-1,4-benzoquinol methylase: MYCTH_2306283.
* 5-Methoxy-2-methyl-3-(all-trans-polyprenyl)benzene-1,4-diol <=> 3-Demethylubiquinol. 5-Methoxy-2-methyl-3-(all-trans-polyprenyl)benzene-1,4-diol + Reduced acceptor + Oxygen <=> 3-Demethylubiquinol + Acceptor + H2O (R12067, EC 1.14.99.60). Catalysed by 3-demethoxyubiquinol 3-hydroxylase: MYCTH_2307394.
* D-Fructose 6-phosphate <=> D-Mannose 6-phosphate. D-Mannose 6-phosphate <=> D-Fructose 6-phosphate (R00772, EC 5.3.1.8). Catalysed by mannose-6-phosphate isomerase: MYCTH_2303016, MYCTH_2308120.
* D-Mannose 6-phosphate <=> D-Mannose 1-phosphate (R01818, EC 5.4.2.8). Catalysed by phosphomannomutase: MYCTH_2294943.
* D-Mannose 1-phosphate <=> GDP-mannose. GTP + D-Mannose 1-phosphate <=> Diphosphate + GDP-mannose (R00885, EC 2.7.7.13). Catalysed by mannose-1-phosphate guanylyltransferase: MYCTH_2306158, MYCTH_2306594.
* L-Methionine <=> S-Adenosyl-L-methionine. Orthophosphate + Diphosphate + S-Adenosyl-L-methionine <=> ATP + L-Methionine + H2O (R00177, EC 2.5.1.6). Catalysed by S-adenosylmethionine synthetase: MYCTH_2313783.
* L-Tryptophan <=> Tryptamine. L-Tryptophan <=> Tryptamine + CO2 (R00685, EC 4.1.1.105, 4.1.1.28). Catalysed by aromatic-L-amino-acid/L-tryptophan decarboxylase: MYCTH_112996.
* Amylose <=> Starch (R02110, EC 2.4.1.18). Catalysed by 1,4-alpha-glucan branching enzyme: MYCTH_2312374.
* 4'-Apo-beta,psi-caroten-4'-al <=> Neurosporaxanthin. 4'-Apo-beta,psi-caroten-4'-al + NAD+ + H2O <=> Neurosporaxanthin + NADH + H+ (R09783, EC 1.2.1.82). Catalysed by beta-apo-4'-carotenal oxygenase: MYCTH_2307429.
* L-Arogenate <=> L-Phenylalanine. L-Arogenate <=> L-Phenylalanine + H2O + CO2 (R00691, EC 4.2.1.51). Catalysed by prephenate dehydratase: MYCTH_2305104.
* O-Acetyl-L-serine + Hydrogen sulfide <=> L-Cysteine. O-Acetyl-L-serine + Hydrogen sulfide <=> L-Cysteine + Acetate (R00897, EC 2.5.1.47). Catalysed by cysteine synthase: MYCTH_2296115, MYCTH_2303813; O-acetylhomoserine/O-acetylserine sulfhydrylase: MYCTH_2312551.
* 3-Dehydroshikimate <=> 3,4-Dihydroxybenzoate. 3-Dehydroshikimate <=> 3,4-Dihydroxybenzoate + H2O (R01627, EC 4.2.1.118). Catalysed by 3-dehydroshikimate dehydratase: MYCTH_2309056.
* L-Histidine => Hercynine. L-Histidine + 3 S-Adenosyl-L-methionine + H+ <=> Hercynine + 3 S-Adenosyl-L-homocysteine (R01169, EC 2.1.1.44). Catalysed by L-histidine Nalpha-methyltransferase / hercynylcysteine S-oxide synthase: MYCTH_2074210.
* 24-Methylenecholesterol <=> 24-epi-Campesterol. 24-Methylenecholesterol + NADPH + H+ <=> 24-epi-Campesterol + NADP+ (R11096, EC 1.3.1.-). Catalysed by Delta24-sterol reductase: MYCTH_2306485.
* trans,trans-Farnesyl diphosphate <=> ditrans,polycis-Polyprenyl diphosphate. trans,trans-Farnesyl diphosphate + n Isopentenyl diphosphate <=> ditrans,polycis-Polyprenyl diphosphate + n Diphosphate (R05556, EC 2.5.1.87). Catalysed by ditrans,polycis-polyprenyl diphosphate synthase: MYCTH_2311525; dehydrodolichyl diphosphate syntase complex subunit NUS1: MYCTH_2296378.
* trans,trans-Farnesyl diphosphate <=> all-trans-Hexaprenyl diphosphate. trans,trans-Farnesyl diphosphate + 3 Isopentenyl diphosphate <=> all-trans-Hexaprenyl diphosphate + 3 Diphosphate (R09245, EC 2.5.1.83). Catalysed by hexaprenyl diphosphate synthase: MYCTH_2308814.
* trans,trans-Farnesyl diphosphate <=> S-Farnesyl protein. trans,trans-Farnesyl diphosphate + Protein-cysteine <=> S-Farnesyl protein + Diphosphate (R09844, EC 2.5.1.58). Catalysed by protein farnesyltransferase subunit beta: MYCTH_2306596; protein farnesyltransferase/geranylgeranyltransferase type-1 subunit alpha: MYCTH_2300958.
* S-Farnesyl protein <=> Protein C-terminal S-farnesyl-L-cysteine. S-Farnesyl protein + H2O <=> Protein C-terminal S-farnesyl-L-cysteine + Peptide (R09845, EC 3.4.24.84). Catalysed by STE24 endopeptidase: MYCTH_2300946; intramembrane prenyl-peptidase: MYCTH_49425.
* Protein C-terminal S-farnesyl-L-cysteine <=> Protein C-terminal S-farnesyl-L-cysteine methyl ester. S-Adenosyl-L-methionine + Protein C-terminal S-farnesyl-L-cysteine <=> S-Adenosyl-L-homocysteine + Protein C-terminal S-farnesyl-L-cysteine methyl ester (R04496, EC 2.1.1.100). Catalysed by protein-S-isoprenylcysteine O-methyltransferase: MYCTH_2303882.
* Farnesylcysteine <=> 2-trans,6-trans-Farnesal. Farnesylcysteine + Oxygen + H2O <=> 2-trans,6-trans-Farnesal + L-Cysteine + Hydrogen peroxide (R09562, EC 1.8.3.5, 1.8.3.6). Catalysed by prenylcysteine oxidase / farnesylcysteine lyase: MYCTH_2308190.
* Lanosterol <=> 4,4-Dimethyl-5alpha-cholesta-8,14,24-trien-3beta-ol. Lanosterol + 6 Reduced ferredoxin + 6 H+ + 3 Oxygen <=> 4,4-Dimethyl-5alpha-cholesta-8,14,24-trien-3beta-ol + Formate + 6 Oxidized ferredoxin + 4 H2O (R12323, EC 1.14.15.36). Catalysed by sterol 14alpha-demethylase: MYCTH_110187.
* Zymosterol <=> 5alpha-Cholest-8-en-3beta-ol. Zymosterol + NADPH + H+ <=> 5alpha-Cholest-8-en-3beta-ol + NADP+ (R07498, EC 1.3.1.72). Catalysed by Delta24-sterol reductase: MYCTH_2306485.
* Acyl-carrier protein + Malonyl-CoA <=> Malonyl-[acyl-carrier protein]. Malonyl-CoA + Acyl-carrier protein <=> CoA + Malonyl-[acyl-carrier protein] (R01626, EC 2.3.1.39). Catalysed by [acyl-carrier-protein] S-malonyltransferase: MYCTH_2307432.
* Acetyl-CoA + Oxaloacetate <=> Citrate. ATP + Citrate + CoA <=> ADP + Orthophosphate + Acetyl-CoA + Oxaloacetate (R00352, EC 2.3.3.8). Catalysed by ATP citrate (pro-S)-lyase: MYCTH_2312808, MYCTH_2316731.
* Acetyl-CoA <=> Malonyl-CoA. ATP + Acetyl-CoA + HCO3- <=> ADP + Orthophosphate + Malonyl-CoA (R00742, EC 6.4.1.2). Catalysed by acetyl-CoA carboxylase / biotin carboxylase 1: MYCTH_2299715.
* Acetaldehyde <=> Acetate. Acetaldehyde + NAD+ + H2O <=> Acetate + NADH + H+ (R00710, EC 1.2.1.3). Catalysed by aldehyde dehydrogenase (NAD+): MYCTH_2140820, MYCTH_2299913, MYCTH_2304244.
* Acetate <=> Acetyl-CoA. ATP + Acetate + CoA <=> AMP + Diphosphate + Acetyl-CoA (R00235, EC 6.2.1.1). Catalysed by acetyl-CoA synthetase: MYCTH_2097501.
* Propanoyl-CoA + Acetyl-CoA <=> 2-Methylacetoacetyl-CoA. Propanoyl-CoA + Acetyl-CoA <=> CoA + 2-Methylacetoacetyl-CoA (R00927, EC 2.3.1.16). Catalysed by acetyl-CoA acyltransferase 1: MYCTH_108115, MYCTH_111331, MYCTH_2307188.
* cis-beta-D-Glucosyl-2-hydroxycinnamate <=> cis-2-Hydroxycinnamate. cis-beta-D-Glucosyl-2-hydroxycinnamate + H2O <=> cis-2-Hydroxycinnamate + D-Glucose (R04998, EC 3.2.1.21). Catalysed by beta-glucosidase: MYCTH_115968; beta-glucosidase: MYCTH_2059579, MYCTH_2302509, MYCTH_38200, MYCTH_58882, MYCTH_62925, MYCTH_66804, MYCTH_80304.
* trans-Cinnamate <=> Cinnamoyl-CoA. ATP + trans-Cinnamate + CoA <=> AMP + Diphosphate + Cinnamoyl-CoA (R02255, EC 6.2.1.12). Catalysed by 4-coumarate--CoA ligase: MYCTH_2058064.
* Very-long-chain acyl-CoA + Malonyl-CoA <=> Very-long-chain 3-oxoacyl-CoA. Very-long-chain acyl-CoA + Malonyl-CoA <=> Very-long-chain 3-oxoacyl-CoA + CO2 + CoA (R10825, EC 2.3.1.199). Catalysed by fatty acid elongase 3: MYCTH_79157.
* Malonyl-CoA <=> Dodecanoyl-[acyl-carrier protein]. Malonyl-CoA + Acetyl-CoA <=> Dodecanoyl-[acyl-carrier protein] (R11671). Catalysed by 3-oxoacyl-[acyl-carrier protein] reductase: MYCTH_2299448, MYCTH_2308261; [acyl-carrier-protein] S-malonyltransferase: MYCTH_2307432.
* 4-Hydroxybenzoate + all-trans-Nonaprenyl diphosphate <=> 3-Nonaprenyl-4-hydroxybenzoate. all-trans-Nonaprenyl diphosphate + 4-Hydroxybenzoate <=> Diphosphate + 3-Nonaprenyl-4-hydroxybenzoate (R07273, EC 2.5.1.39). Catalysed by 4-hydroxybenzoate polyprenyltransferase: MYCTH_2096317, MYCTH_2311811.
* L-Aspartate <=> Oxaloacetate. L-Aspartate + 2-Oxoglutarate <=> Oxaloacetate + L-Glutamate (R00355, EC 2.6.1.1). Catalysed by aspartate aminotransferase, cytoplasmic: MYCTH_2314321; aspartate aminotransferase, mitochondrial: MYCTH_2313219.
* Oxaloacetate <=> Phosphoenolpyruvate. ATP + Oxaloacetate <=> ADP + Phosphoenolpyruvate + CO2 (R00341, EC 4.1.1.49). Catalysed by phosphoenolpyruvate carboxykinase (ATP): MYCTH_2315623.
* Pyruvate <=> Phosphoenolpyruvate. ATP + Pyruvate + H2O <=> AMP + Phosphoenolpyruvate + Orthophosphate (R00199, EC 2.7.9.2). Catalysed by pyruvate, water dikinase: MYCTH_2311072.
* Pyruvate <=> Phosphoenolpyruvate. ATP + Pyruvate <=> ADP + Phosphoenolpyruvate (R00200, EC 2.7.1.40). Catalysed by pyruvate kinase: MYCTH_2066697.
* Pyruvate <=> Acetyl-CoA. Pyruvate + CoA + NAD+ <=> Acetyl-CoA + CO2 + NADH + H+ (R00209, EC 1.2.1.104). Catalysed by pyruvate dehydrogenase E1 component subunit alpha: MYCTH_2303832; pyruvate dehydrogenase E1 component subunit beta: MYCTH_2297263; dihydrolipoyl dehydrogenase: MYCTH_2309210; pyruvate dehydrogenase E2 component (dihydrolipoyllysine-residue acetyltransferase): MYCTH_2080603.
* Caffeate <=> Caffeoyl-CoA. ATP + Caffeate + CoA <=> AMP + Diphosphate + Caffeoyl-CoA (R01943, EC 6.2.1.12). Catalysed by 4-coumarate--CoA ligase: MYCTH_2058064.
* Ferulate <=> Feruloyl-CoA. ATP + Ferulate + CoA <=> AMP + Diphosphate + Feruloyl-CoA (R02194, EC 6.2.1.12). Catalysed by 4-coumarate--CoA ligase: MYCTH_2058064.
* Sinapyl alcohol <=> Syringyl lignin (R03919, EC 1.11.1.21). Catalysed by catalase-peroxidase: MYCTH_2303088.
* Sinapate <=> Sinapoyl-CoA. ATP + Sinapate + CoA <=> AMP + Diphosphate + Sinapoyl-CoA (R02221, EC 6.2.1.12). Catalysed by 4-coumarate--CoA ligase: MYCTH_2058064.
* 5-Hydroxyferulic acid <=> 5-Hydroxyferuloyl-CoA. 5-Hydroxyferulic acid + CoA + ATP <=> 5-Hydroxyferuloyl-CoA + AMP + Diphosphate (R06583, EC 6.2.1.12). Catalysed by 4-coumarate--CoA ligase: MYCTH_2058064.
* 3,4-Dihydroxy-L-phenylalanine <=> Dopamine. 3,4-Dihydroxy-L-phenylalanine <=> Dopamine + CO2 (R02080, EC 4.1.1.28). Catalysed by aromatic-L-amino-acid/L-tryptophan decarboxylase: MYCTH_112996.
* Dopamine <=> 3,4-Dihydroxyphenylacetaldehyde. Dopamine + H2O + Oxygen <=> 3,4-Dihydroxyphenylacetaldehyde + Ammonia + Hydrogen peroxide (R04300, EC 1.4.3.21). Catalysed by primary-amine oxidase: MYCTH_2308831, MYCTH_2311035.
* L-Tyrosine <=> 3,4-Dihydroxy-L-phenylalanine. L-Tyrosine + Oxygen <=> 3,4-Dihydroxy-L-phenylalanine + H2O (R00731, EC 1.14.18.1). Catalysed by tyrosinase: MYCTH_2029356, MYCTH_2063591, MYCTH_2066939, MYCTH_2117807, MYCTH_2297253, MYCTH_44230, MYCTH_53288, MYCTH_60685, MYCTH_71063, MYCTH_76199.
* L-Tyrosine <=> 3-(4-Hydroxyphenyl)pyruvate. L-Tyrosine + 2-Oxoglutarate <=> 3-(4-Hydroxyphenyl)pyruvate + L-Glutamate (R00734, EC 2.6.1.1, 2.6.1.5, 2.6.1.57, 2.6.1.9). Catalysed by histidinol-phosphate aminotransferase: MYCTH_2310121; aromatic amino acid aminotransferase I / 2-aminoadipate transaminase: MYCTH_2294749; aspartate aminotransferase, cytoplasmic: MYCTH_2314321; aspartate aminotransferase, mitochondrial: MYCTH_2313219.
* L-Tyrosine <=> Tyramine. L-Tyrosine <=> Tyramine + CO2 (R00736, EC 4.1.1.28). Catalysed by aromatic-L-amino-acid/L-tryptophan decarboxylase: MYCTH_112996.
* Tyramine <=> Dopamine. Tyramine + Oxygen + NADH + H+ <=> Dopamine + NAD+ + H2O (R02383, EC 1.14.18.1). Catalysed by tyrosinase: MYCTH_2029356, MYCTH_2063591, MYCTH_2066939, MYCTH_2117807, MYCTH_2297253, MYCTH_44230, MYCTH_53288, MYCTH_60685, MYCTH_71063, MYCTH_76199.
* Coniferyl alcohol <=> Guaiacyl lignin (R02596, EC 1.11.1.21). Catalysed by catalase-peroxidase: MYCTH_2303088.
* 4-Coumaryl alcohol <=> p-Hydroxyphenyl lignin (R04007, EC 1.11.1.21). Catalysed by catalase-peroxidase: MYCTH_2303088.
* Geranylgeranyl diphosphate <=> all-trans-Hexaprenyl diphosphate. Geranylgeranyl diphosphate + 2 Isopentenyl diphosphate <=> all-trans-Hexaprenyl diphosphate + 2 Diphosphate (R09246, EC 2.5.1.82). Catalysed by hexaprenyl diphosphate synthase: MYCTH_2308814.
* Dimethylallyl diphosphate <=> tRNA containing 6-isopentenyladenosine. Dimethylallyl diphosphate + tRNA adenine <=> Diphosphate + tRNA containing 6-isopentenyladenosine (R01122, EC 2.5.1.75). Catalysed by tRNA dimethylallyltransferase: MYCTH_2301650.
* Menaquinone <=> Menaquinol. Menaquinone + H+ + NADH <=> Menaquinol + NAD+ (R02964, EC 1.6.5.2). Catalysed by NAD(P)H dehydrogenase (quinone): MYCTH_2295307.
* Phylloquinol <=> Phylloquinone. Phylloquinone + NADH + H+ <=> Phylloquinol + NAD+ (R03816, EC 1.6.5.2). Catalysed by NAD(P)H dehydrogenase (quinone): MYCTH_2295307.
* L-Glutamate <=> 2-Oxoglutarate. 2 L-Glutamate + NAD+ <=> L-Glutamine + 2-Oxoglutarate + NADH + H+ (R00093, EC 1.4.1.14). Catalysed by glutamate synthase (NADH): MYCTH_2312662.
* 2-Oxoglutarate <=> (R)-2-Hydroxybutane-1,2,4-tricarboxylate. Acetyl-CoA + H2O + 2-Oxoglutarate <=> (R)-2-Hydroxybutane-1,2,4-tricarboxylate + CoA (R00271, EC 2.3.3.14). Catalysed by homocitrate synthase: MYCTH_2307131.
* (R)-2-Hydroxybutane-1,2,4-tricarboxylate <=> (Z)-But-1-ene-1,2,4-tricarboxylate. (R)-2-Hydroxybutane-1,2,4-tricarboxylate <=> (Z)-But-1-ene-1,2,4-tricarboxylate + H2O (R03444, EC 4.2.1.-). Catalysed by homoaconitase: MYCTH_2302623.
* 2-Oxoglutarate <=> Succinyl-CoA. 2-Oxoglutarate + CoA + NAD+ <=> Succinyl-CoA + CO2 + NADH + H+ (R08549, EC 1.2.1.105). Catalysed by 2-oxoglutarate dehydrogenase E1 component: MYCTH_2312383; dihydrolipoyl dehydrogenase: MYCTH_2309210; 2-oxoglutarate dehydrogenase E2 component (dihydrolipoamide succinyltransferase): MYCTH_2082917.
* L-Glutamate <=> L-Glutamyl 5-phosphate. ATP + L-Glutamate <=> ADP + L-Glutamyl 5-phosphate (R00239, EC 2.7.2.11). Catalysed by glutamate 5-kinase: MYCTH_2305269.
* L-Glutamate <=> N-Acetyl-L-glutamate. Acetyl-CoA + L-Glutamate <=> CoA + N-Acetyl-L-glutamate (R00259, EC 2.3.1.1). Catalysed by amino-acid N-acetyltransferase: MYCTH_2298982; glutamate N-acetyltransferase / amino-acid N-acetyltransferase: MYCTH_2300695.
* N-Acetyl-L-glutamate <=> N-Acetyl-L-glutamate 5-phosphate. ATP + N-Acetyl-L-glutamate <=> ADP + N-Acetyl-L-glutamate 5-phosphate (R02649, EC 2.7.2.8). Catalysed by N-acetyl-gamma-glutamyl-phosphate reductase / acetylglutamate kinase: MYCTH_2297430.
* Uroporphyrinogen I <=> Coproporphyrinogen I. Uroporphyrinogen I <=> Coproporphyrinogen I + 4 CO2 (R04972, EC 4.1.1.37). Catalysed by uroporphyrinogen decarboxylase: MYCTH_2294991.
* Coproporphyrinogen III <=> Coproporphyrin III. Coproporphyrinogen III + 3 Oxygen <=> Coproporphyrin III + 3 Hydrogen peroxide (R04178, EC 1.3.3.15). Catalysed by protoporphyrinogen/coproporphyrinogen III oxidase: MYCTH_2294760.
* Heme <=> Heme O. Heme + H2O + trans,trans-Farnesyl diphosphate <=> Heme O + Diphosphate (R07411, EC 2.5.1.141). Catalysed by heme o synthase: MYCTH_2308352.
* Heme O <=> Heme A. Heme O + H2O + 2 Acceptor <=> Heme A + 2 Reduced acceptor (R07412, EC 1.17.99.9). Catalysed by heme a synthase: MYCTH_2306984.
* 3-Phospho-D-glycerate <=> 3-Phospho-D-glyceroyl phosphate. ATP + 3-Phospho-D-glycerate <=> ADP + 3-Phospho-D-glyceroyl phosphate (R01512, EC 2.7.2.3). Catalysed by phosphoglycerate kinase: MYCTH_2316240.
* 3-Phospho-D-glycerate <=> 3-Phosphonooxypyruvate. 3-Phospho-D-glycerate + NAD+ <=> 3-Phosphonooxypyruvate + NADH + H+ (R01513, EC 1.1.1.95). Catalysed by D-3-phosphoglycerate dehydrogenase / 2-oxoglutarate reductase: MYCTH_2306993, MYCTH_2314616.
* L-Serine <=> Pyruvate. L-Serine <=> Pyruvate + Ammonia (R00220, EC 4.3.1.17, 4.3.1.19). Catalysed by threonine dehydratase: MYCTH_2309088; L-serine/L-threonine ammonia-lyase: MYCTH_2302253.
* L-Serine <=> O-Phospho-L-serine. O-Phospho-L-serine + H2O <=> L-Serine + Orthophosphate (R00582, EC 3.1.3.3). Catalysed by phosphoserine phosphatase: MYCTH_2298134.
* O-Phospho-L-serine <=> 3-Phosphonooxypyruvate. O-Phospho-L-serine + 2-Oxoglutarate <=> 3-Phosphonooxypyruvate + L-Glutamate (R04173, EC 2.6.1.52). Catalysed by phosphoserine aminotransferase: MYCTH_2301266.
* L-Serine <=> L-Cysteine. L-Serine + Hydrogen sulfide <=> L-Cysteine + H2O (R00891, EC 4.2.1.22). Catalysed by cystathionine beta-synthase: MYCTH_2080506.
* L-Serine <=> L-Cystathionine. L-Serine + L-Homocysteine <=> L-Cystathionine + H2O (R01290, EC 4.2.1.22). Catalysed by cystathionine beta-synthase: MYCTH_2080506.
* L-Cystathionine <=> L-Cysteine. L-Cystathionine + H2O <=> L-Cysteine + Ammonia + 2-Oxobutanoate (R01001, EC 4.4.1.1). Catalysed by cystathionine gamma-lyase: MYCTH_2296056.
* L-Cystathionine <=> L-Homocysteine. L-Cystathionine + H2O <=> L-Homocysteine + Ammonia + Pyruvate (R01286, EC 4.4.1.13). Catalysed by cysteine-S-conjugate beta-lyase: MYCTH_2314136.
* 2-Oxo-5-methylthiopentanoic acid <=> Homomethionine. 2-Oxo-5-methylthiopentanoic acid + L-Amino acid <=> Homomethionine + 2-Oxo acid (R08622, EC 2.6.1.-). Catalysed by branched-chain amino acid aminotransferase: MYCTH_2122605, MYCTH_2302660, MYCTH_2306813.
* L-Homocysteine <=> L-Methionine. 5-Methyltetrahydropteroyltri-L-glutamate + L-Homocysteine <=> Tetrahydropteroyltri-L-glutamate + L-Methionine (R04405, EC 2.1.1.14). Catalysed by 5-methyltetrahydropteroyltriglutamate--homocysteine methyltransferase: MYCTH_2305043.
* 2-Phospho-D-glycerate <=> Phosphoenolpyruvate. 2-Phospho-D-glycerate <=> Phosphoenolpyruvate + H2O (R00658, EC 4.2.1.11). Catalysed by enolase 1/2/3: MYCTH_2295989.
* 2-Phospho-D-glycerate <=> 3-Phospho-D-glycerate (R01518, EC 5.4.2.12). Catalysed by 2,3-bisphosphoglycerate-independent phosphoglycerate mutase: MYCTH_2315941.
* Ammonia <=> L-Glutamine. L-Glutamine + H2O <=> L-Glutamate + Ammonia (R00256, EC 6.3.5.5). Catalysed by carbamoyl-phosphate synthase large subunit: MYCTH_2296800; carbamoyl-phosphate synthase small subunit: MYCTH_2314123; carbamoyl-phosphate synthase / aspartate carbamoyltransferase: MYCTH_2299023.
* L-Proline <=> (S)-1-Pyrroline-5-carboxylate. L-Proline + NAD+ <=> (S)-1-Pyrroline-5-carboxylate + NADH + H+ (R01248, EC 1.5.1.2). Catalysed by pyrroline-5-carboxylate reductase: MYCTH_2109970, MYCTH_2303701.
* L-Proline <=> (S)-1-Pyrroline-5-carboxylate. L-Proline + NADP+ <=> (S)-1-Pyrroline-5-carboxylate + NADPH + H+ (R01251, EC 1.5.1.2). Catalysed by pyrroline-5-carboxylate reductase: MYCTH_2109970, MYCTH_2303701.
* L-Proline <=> (S)-1-Pyrroline-5-carboxylate. L-Proline + Quinone <=> (S)-1-Pyrroline-5-carboxylate + Hydroquinone (R01253, EC 1.5.5.2). Catalysed by proline dehydrogenase: MYCTH_2315754.
* ATP + Glycerol <=> ADP + sn-Glycerol 3-phosphate (R00847, EC 2.7.1.30). Catalysed by glycerol kinase: MYCTH_53508.
* Links sn-Glycerol 3-phosphate and Glycerol. sn-Glycerol 3-phosphate + H2O <=> Glycerol + Orthophosphate (R00841, EC 3.1.3.21). Catalysed by glycerol-1-phosphatase: MYCTH_2296323.
* ATP + Glycerone <=> ADP + Glycerone phosphate (R01011, EC 2.7.1.29). Catalysed by triose/dihydroxyacetone kinase / FAD-AMP lyase (cyclizing): MYCTH_2302225, MYCTH_40719.
* ADP <=> ATP. ATP + H2O <=> ADP + Orthophosphate (R00086, EC 3.6.1.5). Catalysed by Golgi apyrase: MYCTH_2314148.
* Links 1-Acylglycerol and Glycerol. 1-Acylglycerol + H2O <=> Glycerol + Fatty acid (R01351, EC 3.1.1.23). Catalysed by acylglycerol lipase: MYCTH_2301304.
* Links D-Glyceraldehyde and D-Glycerate. D-Glyceraldehyde + NAD+ + H2O <=> D-Glycerate + NADH + H+ (R01752, EC 1.2.1.3). Catalysed by aldehyde dehydrogenase (NAD+): MYCTH_2140820, MYCTH_2299913, MYCTH_2304244.
* Links Glycerol and Glycerone. Glycerol + NADP+ <=> Glycerone + NADPH + H+ (R01039, EC 1.1.1.156). Catalysed by glycerol 2-dehydrogenase (NADP+): MYCTH_113236.
* Links Triacylglycerol and 1,2-Diacyl-sn-glycerol. Triacylglycerol + H2O <=> 1,2-Diacyl-sn-glycerol + Fatty acid (R02250, EC 3.1.1.3). Catalysed by triacylglycerol lipase: MYCTH_2307345; TAG lipase / steryl ester hydrolase / phospholipase A2 / LPA acyltransferase: MYCTH_2308988; TAG lipase / lysophosphatidylethanolamine acyltransferase: MYCTH_2294774; lipase ATG15: MYCTH_2303752.
* 1,2-Diacyl-sn-glycerol <=> Phosphatidate. Phosphatidate + H2O <=> 1,2-Diacyl-sn-glycerol + Orthophosphate (R02239, EC 3.1.3.4). Catalysed by phosphatidate phosphatase LPIN: MYCTH_2296156; diacylglycerol diphosphate phosphatase / phosphatidate phosphatase: MYCTH_52645.
* CDP-diacylglycerol <=> Phosphatidylserine. CDP-diacylglycerol + L-Serine <=> CMP + Phosphatidylserine (R01800, EC 2.7.8.8). Catalysed by CDP-diacylglycerol---serine O-phosphatidyltransferase: MYCTH_2309299.
* Phosphatidylserine <=> Phosphatidylethanolamine. Phosphatidylserine <=> Phosphatidylethanolamine + CO2 (R02055, EC 4.1.1.65). Catalysed by phosphatidylserine decarboxylase: MYCTH_2300482, MYCTH_2302034, MYCTH_2308819.
* Phosphatidylethanolamine <=> Phosphatidate. Phosphatidylethanolamine + H2O <=> Ethanolamine + Phosphatidate (R02051, EC 3.1.4.4). Catalysed by phospholipase D1/2: MYCTH_2096092, MYCTH_2299507, MYCTH_2307396.
* Phosphatidate <=> CDP-diacylglycerol. CTP + Phosphatidate <=> Diphosphate + CDP-diacylglycerol (R01799, EC 2.7.7.41). Catalysed by phosphatidate cytidylyltransferase: MYCTH_2134429.
* Phosphatidylcholine <=> Phosphatidate. Phosphatidylcholine + H2O <=> Phosphatidate + Choline (R01310, EC 3.1.4.4). Catalysed by phospholipase D1/2: MYCTH_2096092, MYCTH_2299507, MYCTH_2307396.
* Phosphatidate <=> 1-Acyl-sn-glycerol 3-phosphate. Phosphatidate + CoA <=> 1-Acyl-sn-glycerol 3-phosphate + Acyl-CoA (R02241, EC 2.3.1.51). Catalysed by lysophosphatidate acyltransferase: MYCTH_2303614; lysophospholipid acyltransferase: MYCTH_2304133; TAG lipase / steryl ester hydrolase / phospholipase A2 / LPA acyltransferase: MYCTH_2308988; 1-acylglycerol-3-phosphate O-acyltransferase: MYCTH_2090897.
* Links 1,2-Diacyl-sn-glycerol and Triacylglycerol. Phospholipid + 1,2-Diacyl-sn-glycerol <=> Lysophospholipid + Triacylglycerol (R05333, EC 2.3.1.158). Catalysed by phospholipid:diacylglycerol acyltransferase: MYCTH_2309146.
* Links Triacylglycerol and 1,2-Diacyl-sn-glycerol. Triacylglycerol + CoA <=> 1,2-Diacyl-sn-glycerol + Acyl-CoA (R02251, EC 2.3.1.20). Catalysed by diacylglycerol O-acyltransferase 1: MYCTH_2303878.
* 1,2-Diacyl-sn-glycerol <=> Phosphatidate. CTP + 1,2-Diacyl-sn-glycerol <=> CDP + Phosphatidate (R09944, EC 2.7.1.174). Catalysed by diacylglycerol kinase (CTP): MYCTH_2311577.
* Phosphatidylcholine <=> (9Z,12Z,15Z)-Octadecatrienoic acid. Phosphatidylcholine + H2O <=> 1-Acyl-sn-glycero-3-phosphocholine + (9Z,12Z,15Z)-Octadecatrienoic acid (R07859, EC 3.1.1.4). Catalysed by TAG lipase / steryl ester hydrolase / phospholipase A2 / LPA acyltransferase: MYCTH_2308988; cytosolic phospholipase A2: MYCTH_2299007.
* Phosphatidylethanolamine <=> Phosphatidyl-N-methylethanolamine. S-Adenosyl-L-methionine + Phosphatidylethanolamine <=> S-Adenosyl-L-homocysteine + Phosphatidyl-N-methylethanolamine (R02056, EC 2.1.1.17). Catalysed by phosphatidylethanolamine/phosphatidyl-N-methylethanolamine N-methyltransferase: MYCTH_2094032; phosphatidylethanolamine N-methyltransferase: MYCTH_2298766.
* Phosphatidyl-N-methylethanolamine <=> Phosphatidyl-N-dimethylethanolamine. S-Adenosyl-L-methionine + Phosphatidyl-N-methylethanolamine <=> S-Adenosyl-L-homocysteine + Phosphatidyl-N-dimethylethanolamine (R03424, EC 2.1.1.71). Catalysed by phosphatidylethanolamine/phosphatidyl-N-methylethanolamine N-methyltransferase: MYCTH_2094032.
* Phosphatidyl-N-dimethylethanolamine <=> Phosphatidylcholine. S-Adenosyl-L-methionine + Phosphatidyl-N-dimethylethanolamine <=> S-Adenosyl-L-homocysteine + Phosphatidylcholine (R01320, EC 2.1.1.71). Catalysed by phosphatidylethanolamine/phosphatidyl-N-methylethanolamine N-methyltransferase: MYCTH_2094032.
* Phosphatidylethanolamine <=> 1,2-Diacyl-sn-glycerol. CDP-ethanolamine + 1,2-Diacyl-sn-glycerol <=> CMP + Phosphatidylethanolamine (R02057, EC 2.7.8.1). Catalysed by ethanolaminephosphotransferase: MYCTH_2294110, MYCTH_2298163.
* ADP <=> ATP. ATP + NDP <=> ADP + Nucleoside triphosphate (R00331, EC 2.7.4.6). Catalysed by nucleoside-diphosphate kinase: MYCTH_2301051.
* L-Ornithine <=> L-Glutamate 5-semialdehyde. L-Ornithine + 2-Oxoglutarate <=> L-Glutamate 5-semialdehyde + L-Glutamate (R00667, EC 2.6.1.13). Catalysed by ornithine--oxo-acid transaminase: MYCTH_2303566.
* L-Glutamate 5-semialdehyde <=> L-Glutamyl 5-phosphate. L-Glutamate 5-semialdehyde + Orthophosphate + NADP+ <=> L-Glutamyl 5-phosphate + NADPH + H+ (R03313, EC 1.2.1.41). Catalysed by glutamate-5-semialdehyde dehydrogenase: MYCTH_2300236.
* N-Acetyl-L-glutamate 5-semialdehyde <=> N-Acetyl-L-glutamate 5-phosphate. N-Acetyl-L-glutamate 5-semialdehyde + Orthophosphate + NADP+ <=> N-Acetyl-L-glutamate 5-phosphate + NADPH + H+ (R03443, EC 1.2.1.38). Catalysed by N-acetyl-gamma-glutamyl-phosphate reductase / acetylglutamate kinase: MYCTH_2297430.
* L-Ornithine <=> Putrescine. L-Ornithine <=> Putrescine + CO2 (R00670, EC 4.1.1.17). Catalysed by ornithine decarboxylase: MYCTH_2300555, MYCTH_2300746.
